One subsystem of Saccharomyces_cerevisiae (Yeast-Species-GEMs, yeastGEM), a genome-scale metabolic model of Saccharomyces cerevisiae: 18 reactions and 17 genes.

1. phosphatidylinositol 3-kinase (1-16:0, 2-16:1), vacuolar membrane, EC 2.7.1.137, 2.7.11.1
   1-phosphatidyl-1D-myo-inositol (1-16:0, 2-16:1) + ATP -> H+ + ADP + 1-phosphatidyl-1D-myo-inositol 3-phosphate (1-16:0, 2-16:1)  (vacuolar membrane)
   Genes: VPS15 [YBR097W] and VPS34 [YLR240W]

2. PI 3-P 5-kinase (1-16:0, 2-16:1), vacuolar membrane, EC 2.7.1.150
   ATP + 1-phosphatidyl-1D-myo-inositol 3-phosphate (1-16:0, 2-16:1) -> H+ + ADP + 1-phosphatidyl-1D-myo-inositol 3,5-bisphosphate (1-16:0, 2-16:1)  (vacuolar membrane)
   Genes: FAB1 [YFR019W]

3. phosphatidylinositol 3-kinase (1-16:1, 2-16:1), vacuolar membrane, EC 2.7.1.137, 2.7.11.1
   ATP + 1-phosphatidyl-1D-myo-inositol (1-16:1, 2-16:1) -> H+ + ADP + 1-phosphatidyl-1D-myo-inositol 3-phosphate (1-16:1, 2-16:1)  (vacuolar membrane)
   Genes: VPS15 [YBR097W] and VPS34 [YLR240W]

4. PI 3-P 5-kinase (1-16:1, 2-16:1), vacuolar membrane, EC 2.7.1.150
   ATP + 1-phosphatidyl-1D-myo-inositol 3-phosphate (1-16:1, 2-16:1) -> H+ + ADP + 1-phosphatidyl-1D-myo-inositol 3,5-bisphosphate (1-16:1, 2-16:1)  (vacuolar membrane)
   Genes: FAB1 [YFR019W]

5. phosphatidylinositol 3-kinase (1-18:0, 2-16:1), vacuolar membrane, EC 2.7.1.137, 2.7.11.1
   ATP + 1-phosphatidyl-1D-myo-inositol (1-18:0, 2-16:1) -> H+ + ADP + 1-phosphatidyl-1D-myo-inositol 3-phosphate (1-18:0, 2-16:1)  (vacuolar membrane)
   Genes: VPS15 [YBR097W] and VPS34 [YLR240W]

6. PI 3-P 5-kinase (1-18:0, 2-16:1), vacuolar membrane, EC 2.7.1.150
   ATP + 1-phosphatidyl-1D-myo-inositol 3-phosphate (1-18:0, 2-16:1) -> H+ + ADP + 1-phosphatidyl-1D-myo-inositol 3,5-bisphosphate (1-18:0, 2-16:1)  (vacuolar membrane)
   Genes: FAB1 [YFR019W]

7. phosphatidylinositol 3-kinase (1-18:1, 2-16:1), vacuolar membrane, EC 2.7.1.137, 2.7.11.1
   ATP + 1-phosphatidyl-1D-myo-inositol (1-18:1, 2-16:1) -> H+ + ADP + 1-phosphatidyl-1D-myo-inositol 3-phosphate (1-18:1, 2-16:1)  (vacuolar membrane)
   Genes: VPS15 [YBR097W] and VPS34 [YLR240W]

8. PI 3-P 5-kinase (1-18:1, 2-16:1), vacuolar membrane, EC 2.7.1.150
   ATP + 1-phosphatidyl-1D-myo-inositol 3-phosphate (1-18:1, 2-16:1) -> H+ + ADP + 1-phosphatidyl-1D-myo-inositol 3,5-bisphosphate (1-18:1, 2-16:1)  (vacuolar membrane)
   Genes: FAB1 [YFR019W]

9. phosphatidylinositol 3-kinase (1-16:0, 2-18:1), vacuolar membrane, EC 2.7.1.137, 2.7.11.1
   ATP + 1-phosphatidyl-1D-myo-inositol (1-16:0, 2-18:1) -> H+ + ADP + 1-phosphatidyl-1D-myo-inositol 3-phosphate (1-16:0, 2-18:1)  (vacuolar membrane)
   Genes: VPS15 [YBR097W] and VPS34 [YLR240W]

10. PI 3-P 5-kinase (1-16:0, 2-18:1), vacuolar membrane, EC 2.7.1.150
   ATP + 1-phosphatidyl-1D-myo-inositol 3-phosphate (1-16:0, 2-18:1) -> H+ + ADP + 1-phosphatidyl-1D-myo-inositol 3,5-bisphosphate (1-16:0, 2-18:1)  (vacuolar membrane)
   Genes: FAB1 [YFR019W]

11. phosphatidylinositol 3-kinase (1-16:1, 2-18:1), vacuolar membrane, EC 2.7.1.137, 2.7.11.1
   ATP + 1-phosphatidyl-1D-myo-inositol (1-16:1, 2-18:1) -> H+ + ADP + 1-phosphatidyl-1D-myo-inositol 3-phosphate (1-16:1, 2-18:1)  (vacuolar membrane)
   Genes: VPS15 [YBR097W] and VPS34 [YLR240W]

12. PI 3-P 5-kinase (1-16:1, 2-18:1), vacuolar membrane, EC 2.7.1.150
   ATP + 1-phosphatidyl-1D-myo-inositol 3-phosphate (1-16:1, 2-18:1) -> H+ + ADP + 1-phosphatidyl-1D-myo-inositol 3,5-bisphosphate (1-16:1, 2-18:1)  (vacuolar membrane)
   Genes: FAB1 [YFR019W]

13. phosphatidylinositol 3-kinase (1-18:0, 2-18:1), vacuolar membrane, EC 2.7.1.137, 2.7.11.1
   ATP + 1-phosphatidyl-1D-myo-inositol (1-18:0, 2-18:1) -> H+ + ADP + 1-phosphatidyl-1D-myo-inositol 3-phosphate (1-18:0, 2-18:1)  (vacuolar membrane)
   Genes: VPS15 [YBR097W] and VPS34 [YLR240W]

14. PI 3-P 5-kinase (1-18:0, 2-18:1), vacuolar membrane, EC 2.7.1.150
   ATP + 1-phosphatidyl-1D-myo-inositol 3-phosphate (1-18:0, 2-18:1) -> H+ + ADP + 1-phosphatidyl-1D-myo-inositol 3,5-bisphosphate (1-18:0, 2-18:1)  (vacuolar membrane)
   Genes: FAB1 [YFR019W]

15. phosphatidylinositol 3-kinase (1-18:1, 2-18:1), vacuolar membrane, EC 2.7.1.137, 2.7.11.1
   ATP + 1-phosphatidyl-1D-myo-inositol (1-18:1, 2-18:1) -> H+ + ADP + 1-phosphatidyl-1D-myo-inositol 3-phosphate (1-18:1, 2-18:1)  (vacuolar membrane)
   Genes: VPS15 [YBR097W] and VPS34 [YLR240W]

16. PI 3-P 5-kinase (1-18:1, 2-18:1), vacuolar membrane, EC 2.7.1.150
   ATP + 1-phosphatidyl-1D-myo-inositol 3-phosphate (1-18:1, 2-18:1) -> H+ + ADP + 1-phosphatidyl-1D-myo-inositol 3,5-bisphosphate (1-18:1, 2-18:1)  (vacuolar membrane)
   Genes: FAB1 [YFR019W]

17. V-ATPase, Golgi, EC 3.1.-.-, 3.6.3.14
   ATP [cytoplasm] + H+ [cytoplasm] + H2O [cytoplasm] -> ADP [cytoplasm] + 2 H+ [Golgi] + phosphate [cytoplasm]
   Genes: VMA2 [YBR127C] and VMA1 [YDL185W] and VMA3 [YEL027W] and VMA8 [YEL051W] and VMA7 [YGR020C] and VMA16 [YHR026W] and VMA10 [YHR039C-A] and VMA5 [YKL080W] and VMA6 [YLR447C] and STV1 [YMR054W] and VMA4 [YOR332W] and VMA11 [YPL234C] and VMA13 [YPR036W]

18. V-ATPase, vacuole, EC 3.1.-.-, 3.6.3.14
   ATP [cytoplasm] + H+ [cytoplasm] + H2O [cytoplasm] -> ADP [cytoplasm] + 2 H+ [vacuole] + phosphate [cytoplasm]
   Genes: VMA2 [YBR127C] and VMA1 [YDL185W] and VMA3 [YEL027W] and VMA8 [YEL051W] and VMA7 [YGR020C] and VMA16 [YHR026W] and VMA10 [YHR039C-A] and VMA5 [YKL080W] and VMA6 [YLR447C] and VPH1 [YOR270C] and VMA4 [YOR332W] and VMA11 [YPL234C] and VMA13 [YPR036W]

Subsystem: Phagosome